# Caprolactam degradation - Yersinia hibernica LC20
KEGG pathway yel00930
Organism: Yersinia hibernica LC20 (Prokaryotes > Bacteria > Enterobacteria > Yersinia)
Derived from the reference map by orthology, which does not show that the pathway is active here.
Only part of this genome's gene assignments is listed here.
Class: Metabolism > Xenobiotics biodegradation and metabolism

Reactions
5-Carboxy-2-pentenoyl-CoA => (3S)-3-Hydroxyadipyl-CoA. 5-Carboxy-2-pentenoyl-CoA + H2O <=> (3S)-3-Hydroxyadipyl-CoA (R06942, EC 4.2.1.17). Catalysed by 3-hydroxyacyl-CoA dehydrogenase / enoyl-CoA hydratase / 3-hydroxybutyryl-CoA epimerase: fadJ (LC20_03775); 3-hydroxyacyl-CoA dehydrogenase / enoyl-CoA hydratase / 3-hydroxybutyryl-CoA epimerase / enoyl-CoA isomerase: LC20_04964.
(3S)-3-Hydroxyadipyl-CoA => 3-Oxoadipyl-CoA. (3S)-3-Hydroxyadipyl-CoA + NAD+ <=> 3-Oxoadipyl-CoA + NADH + H+ (R06941, EC 1.1.1.35). Catalysed by 3-hydroxyacyl-CoA dehydrogenase / enoyl-CoA hydratase / 3-hydroxybutyryl-CoA epimerase: fadJ; 3-hydroxyacyl-CoA dehydrogenase / enoyl-CoA hydratase / 3-hydroxybutyryl-CoA epimerase / enoyl-CoA isomerase: LC20_04964.
